Eggerthella_lenta_ATCC_25559 (turnbaughlab/2022_Elenta_metabolicReconstructions): Cholesterol metabolism
Organism: Eggerthella lenta
5 reactions and 6 genes.

1. Dimethylallyltranstransferase (DMATT), EC 2.5.1.1
   Dimethylallyl diphosphate + Isopentenyl diphosphate => Geranyl diphosphate + Diphosphate  (cytosol)

2. Geranyltranstransferase (GRTT), EC 2.5.1.10
   Geranyl diphosphate + Isopentenyl diphosphate => Farnesyl diphosphate + Diphosphate  (cytosol)

3. farnesyl-diphosphate:farnesyl-diphosphate farnesyltransferase (4,4-diapophytoene forming) (FRDPFT)
   2 Farnesyl diphosphate => Dehydrosqualene + 2 Diphosphate  (cytosol)
   Genes: Eggerthella_lenta_ATCC25559.CDS.2985 or Eggerthella_lenta_ATCC25559.CDS.2985_CDS

4. Farnesyltranstransferase (FRTT), EC 2.5.1.29
   Farnesyl diphosphate + Isopentenyl diphosphate => 2-trans,6-trans,10-trans-geranylgeranyl diphosphate(3-) + Diphosphate  (cytosol)
   Genes: Eggerthella_lenta_ATCC25559.CDS.2739 or Eggerthella_lenta_ATCC25559.CDS.2739_CDS

5. Farnesyltranstransferase (Trans, Trans, Cis-Geranylgeranyl Diphosphate-Generating) (FT), EC 2.5.1.-
   Farnesyl diphosphate + Isopentenyl diphosphate => Diphosphate + trans,trans,cis-Geranylgeranyl diphosphate  (cytosol)
   Genes: Eggerthella_lenta_ATCC25559.CDS.1926_CDS or Eggerthella_lenta_ATCC25559.CDS.1926